O-glycan degradation in Clostridium perfringens str 13
Subsystem of AGORA2 Clostridium perfringens str 13, a genome-scale metabolic model of Clostridium perfringens str 13, version 2.01. It holds 5 reactions and 2 genes.

reaction | equation | compartment | EC | gene rule | PMID
GD1BS: GD1b synthase | CMP-N-acetyl-beta-neuraminate(2-) + ganglioside GM1 <=> CMP + GD1b + proton | cytosol | - | CPE_RS09350 | -
GD2S: GD2 synthase | N-Acetyl-D-galactosaminyl-1,4-beta-N-acetylneuraminyl-2,3-alpha-D- galactosyl-1,4-beta-D-glucosylceramide + CMP-N-acetyl-beta-neuraminate(2-) <=> CMP + GD2 + proton | cytosol | - | CPE_RS09350 | -
GQ1S: GQ1 synthase | CMP-N-acetyl-beta-neuraminate(2-) + GT1a <=> CMP + GQ1 + proton | cytosol | - | CPE_RS09350 | -
GT1BS: GT1b synthase | CMP-N-acetyl-beta-neuraminate(2-) + N-acetylneuraminosyl-D-galactosyl-N-acetyl-D-galactosaminyl-(N-acetylneuraminosyl)-D-galactosyl-D-glucosylceramide dianion <=> CMP + GT1b + proton | cytosol | - | CPE_RS09350 | -
NEU23: Sialidase, Cytosol (Neu2) | GT1b + Water => N-acetylneuraminate + GD1b | cytosol | - | CPE_RS11975 | -